# Cardiolipin Biosynthesis CL(18:1(9Z)/22:6(4Z,7Z,10Z,13Z,16Z,19Z)/22:5(4Z,7Z,10Z,13Z,16Z)/20:2(11Z,14Z)) (SMP0655491)

Organism: Rattus norvegicus
Category: Metabolite Pathway / Metabolic

## Summary
Cardiolipin (CL) is an important component of the inner mitochondrial membrane where it constitutes about 20% of the total lipid composition. It is essential for the optimal function of numerous enzymes that are involved in mitochondrial energy metabolism (Wikipedia). Cardiolipin biosynthesis occurs mainly in the mitochondria, but there also exists an alternative synthesis route for CDP-diacylglycerol that takes place in the endoplasmic reticulum. This second route may supplement this pathway. All membrane-localized enzymes are coloured dark green in the image. First, dihydroxyacetone phosphate (or glycerone phosphate) from glycolysis is used by the cytosolic enzyme glycerol-3-phosphate dehydrogenase [NAD(+)] to synthesize sn-glycerol 3-phosphate. Second, the mitochondrial outer membrane enzyme glycerol-3-phosphate acyltransferase esterifies an acyl-group to the sn-1 position of sn-glycerol 3-phosphate to form 1-acyl-sn-glycerol 3-phosphate (lysophosphatidic acid or LPA). Third, the enzyme 1-acyl-sn-glycerol-3-phosphate acyltransferase converts LPA into phosphatidic acid (PA or 1,2-diacyl-sn-glycerol 3-phosphate) by esterifying an acyl-group to the sn-2 position of the glycerol backbone. PA is then transferred to the inner mitochondrial membrane to continue cardiolipin synthesis. Fourth, magnesium-dependent phosphatidate cytidylyltransferase catalyzes the conversion of PA into CDP-diacylglycerol. Fifth, CDP-diacylglycerol--glycerol-3-phosphate 3-phosphatidyltransferase synthesizes phosphatidylglycerophosphate (PGP). Sixth, phosphatidylglycerophosphatase and protein-tyrosine phosphatase dephosphorylates PGP to form phosphatidylglycerol (PG). Last, cardiolipin synthase catalyzes the synthesis of cardiolipin by transferring a phosphatidyl group from a second CDP-diacylglycerol to PG. It requires a divalent metal cation cofactor.

## References
PMID 15057822, PMID 22673903, PMID 15489334, PMID 15632090